Cholesterol metabolism in Campylobacter coli 1098
Subsystem of AGORA2 Campylobacter coli 1098, a genome-scale metabolic model of Campylobacter coli 1098, version 2.01. It holds 4 reactions and 3 genes.

reaction | equation | compartment | EC | gene rule | PMID
Dimethylallyltranstransferase | Dimethylallyl diphosphate + Isopentenyl diphosphate -> Geranyl diphosphate + Diphosphate | cytosol | 2.5.1.1 | unknown genes and CCO23_RS01000 | -
Geranyltranstransferase | Geranyl diphosphate + Isopentenyl diphosphate -> Farnesyl diphosphate + Diphosphate | cytosol | 2.5.1.10 | unknown genes and CCO23_RS01000 and unknown gene) or CCO23_RS01000 | -
Farnesyltranstransferase (Trans, Trans, Cis-Geranylgeranyl Diphosphate-Generating) | Farnesyl diphosphate + Isopentenyl diphosphate -> Diphosphate + trans,trans,cis-Geranylgeranyl diphosphate | cytosol | 2.5.1.- | CCO23_RS01285 | -
Squalene epoxidase (nad[c]) | H+ + NADH + O2 + squalene -> (S)-2,3-epoxysqualene + H2O + NAD+ | cytosol | - | sodB [WP_002778576.1] | -